Glycolysis / Gluconeogenesis in Limosilactobacillus reuteri
Subsystem of Lactobacillus reuteri strain 107j (Tjmoutinho/Lactobacillus), a genome-scale metabolic model of Limosilactobacillus reuteri. It holds 19 reactions and 33 genes.
The model file names no subsystems; reactions are grouped by the subsystem or pathway that their identifiers have in BiGG, VMH, KEGG or MetaCyc, so a group may be only a fragment of its pathway.

- Oxaloacetate + ITP <-> CO2 + Phosphoenolpyruvate + IDP in the cytosol. ITP:oxaloacetate carboxy-lyase (adding ITP; phosphoenolpyruvate-forming) (EC 4.1.1.32), encoded by 1598_._332_._peg_._369.
- ATP + Pyruvate <-> ADP + Phosphoenolpyruvate + H+ in the cytosol. ATP:pyruvate 2-O-phosphotransferase (EC 2.7.1.40), encoded by 1598_._332_._peg_._1238.
- 2-Phospho-D-glycerate <-> H2O + Phosphoenolpyruvate in the cytosol. 2-phospho-D-glycerate hydro-lyase (phosphoenolpyruvate-forming) (EC 4.2.1.11), encoded by 1598_._332_._peg_._2129 or (1598_._332_._peg_._1170 or 1598_._332_._peg_._1304 or 1598_._332_._peg_._1581).
- NAD + Phosphate + Glyceraldehyde3-phosphate <-> NADH + H+ + 1,3-Bisphospho-D-glycerate in the cytosol. D-Glyceraldehyde-3-phosphate:NAD+ oxidoreductase(phosphorylating) (EC 1.2.1.12, 1.2.1.59), encoded by 1598_._332_._peg_._2126.
- ATP + 3-Phosphoglycerate <-> ADP + 1,3-Bisphospho-D-glycerate in the cytosol. ATP:3-phospho-D-glycerate 1-phosphotransferase (EC 2.7.2.3), encoded by 1598_._332_._peg_._2127.
- H+ + 1,3-Bisphospho-D-glycerate <-> DPG in the cytosol. 3-phospho-D-glycerate 1,2-phosphomutase (EC 5.4.2.1, 5.4.2.4), encoded by 1598_._332_._peg_._1617.
- Oxaloacetate + GTP -> CO2 + GDP + Phosphoenolpyruvate in the cytosol. GTP:oxaloacetate carboxy-lyase (adding GTP;phosphoenolpyruvate-forming) (EC 4.1.1.32), encoded by 1598_._332_._peg_._369.
- NAD + L-Lactate <-> NADH + Pyruvate + H+ in the cytosol. (S)-Lactate:NAD+ oxidoreductase (EC 1.1.1.27), encoded by (1598_._332_._peg_._1378 or 1598_._332_._peg_._1451 or 1598_._332_._peg_._1493 or 1598_._332_._peg_._1813 or 1598_._332_._peg_._186 or 1598_._332_._peg_._1915 or 1598_._332_._peg_._722) or (1598_._332_._peg_._1378 or 1598_._332_._peg_._1451 or 1598_._332_._peg_._1493 or 1598_._332_._peg_._1813 or 1598_._332_._peg_._186 or 1598_._332_._peg_._1915 or 1598_._332_._peg_._722).
- Pyruvate + TPP + H+ -> CO2 + 2-Hydroxyethyl-ThPP in the cytosol. pyruvate:thiamin diphosphate acetaldehydetransferase (decarboxylating) (EC 1.2.4.1, 2.2.1.6, 4.1.1.1), encoded by 1598_._332_._peg_._970 or (1598_._332_._peg_._26 and 1598_._332_._peg_._27).
- Lipoamide + 2-Hydroxyethyl-ThPP <-> TPP + S-Acetyldihydrolipoamide in the cytosol. 2-(alpha-Hydroxyethyl)thiamine diphosphate:lipoamide (EC 1.2.4.1), encoded by 1598_._332_._peg_._26 and 1598_._332_._peg_._27.
- Acetyl-CoA + Dihydrolipoamide <-> CoA + S-Acetyldihydrolipoamide in the cytosol. acetyl-CoA:enzyme N6-(dihydrolipoyl)lysine S-acetyltransferase (EC 2.3.1.12), encoded by 1598_._332_._peg_._28.
- Glyceraldehyde3-phosphate <-> Glycerone-phosphate in the cytosol. D-glyceraldehyde-3-phosphate aldose-ketose-isomerase (EC 5.3.1.1), encoded by 1598_._332_._peg_._1468 or 1598_._332_._peg_._1539 or 1598_._332_._peg_._2128.
- 2-Phospho-D-glycerate <-> 3-Phosphoglycerate in the cytosol. 2-Phospho-D-glycerate 2,3-phosphomutase (EC 5.4.2.1, 5.4.2.11, 5.4.2.12), encoded by 1598_._332_._peg_._1009 or 1598_._332_._peg_._990.
- NAD + Ethanol <-> NADH + H+ + Acetaldehyde in the cytosol. Ethanol:NAD+ oxidoreductase (EC 1.1.1.1, 1.1.1.71), encoded by (1598_._332_._peg_._1042 or 1598_._332_._peg_._1457 or 1598_._332_._peg_._1965 or 1598_._332_._peg_._882) or (1598_._332_._peg_._1042 or 1598_._332_._peg_._1457 or 1598_._332_._peg_._1965 or 1598_._332_._peg_._882).
- Glucose-1-phosphate <-> D-glucose-6-phosphate in the cytosol. alpha-D-Glucose 1-phosphate 1,6-phosphomutase (EC 5.4.2.2, 5.4.2.5), encoded by 1598_._332_._peg_._1180.
- D-glucose-6-phosphate <-> beta-D-Glucose 6-phosphate in the cytosol. alpha-D-Glucose 6-phosphate ketol-isomerase (EC 5.1.3.15, 5.3.1.9), encoded by 1598_._332_._peg_._1652.
- beta-D-Glucose 6-phosphate <-> D-fructose-6-phosphate in the cytosol. beta-D-Glucose 6-phosphate ketol-isomerase (EC 5.3.1.9), encoded by 1598_._332_._peg_._1652.
- ATP + beta-D-Glucose <-> ADP + H+ + beta-D-Glucose 6-phosphate in the cytosol. ATP:beta-D-glucose 6-phosphotransferase (EC 2.7.1.1, 2.7.1.2), encoded by 1598_._332_._peg_._403.
- D-Glucose <-> beta-D-Glucose in the cytosol. D-glucose 1-epimerase (EC 5.1.3.3), encoded by 1598_._332_._peg_._1463.